Retinol metabolism in Lactobacillus iners
Subsystem of Lactobacillus iners LactinV 09V1-c (Tjmoutinho/Lactobacillus), a genome-scale metabolic model of Lactobacillus iners. It holds 4 reactions and 2 genes.
The model file names no subsystems; reactions are grouped by the subsystem or pathway that their identifiers have in BiGG, VMH, KEGG or MetaCyc, so a group may be only a fragment of its pathway.

reaction | equation | compartment | EC | gene rule | PMID
Palmitoyl-CoA:retinol O-acyltransferase | Palmitoyl-CoA + Retinol <=> CoA + Retinol palmitate | cytosol | 2.3.1.76 | 879299_._3_._peg_._106 | -
Acyl-CoA:retinol O-acyltransferase | Retinol + Acyl-CoA <=> CoA + H+ + Retinyl ester | cytosol | 2.3.1.76 | 879299_._3_._peg_._106 | -
Retinol:NAD+ oxidoreductase | NAD + Retinol <=> NADH + H+ + Retinal | cytosol | 1.1.1.1, 1.1.1.105 | 879299_._3_._peg_._119 | -
Palmitoyl-CoA:retinol O-acyltransferase | Palmitoyl-CoA + 11-cis-Retinol <=> CoA + 11-cis-Retinyl palmitate | cytosol | 2.3.1.76 | 879299_._3_._peg_._106 | -

Genes: 879299_._3_._peg_._106, 879299_._3_._peg_._119